One subsystem of iCre1355_hetero (FarukEfe/McMasterU-iGEM-2025-Modelling), a genome-scale metabolic model of Chlamydomonas reinhardtii: 23 reactions and 20 genes.

1. epimelibiose galactohydrolase, EC 3.2.1.22
   Epimelibiose + H2O => D-Mannose + D-Galactose  (chloroplast)
   Genes: Cre01.g026250.t1.2 or Cre16.g666334.t1.1 or Cre16.g666334.t2.1 or Cre16.g666334.t3.1

2. galactokinase, chloroplast, EC 2.7.1.6
   ATP + D-Galactose => ADP + alpha-D-Galactose 1-phosphate + H+  (chloroplast)
   Genes: Cre02.g107600.t1.2

3. galactokinase
   ATP + D-Galactose => ADP + alpha-D-Galactose 1-phosphate + H+  (cytosol)
   Genes: Cre17.g732300.t1.2 or Cre02.g107600.t1.2

4. galactose oxidase, EC 1.1.3.9
   D-Galactose + O2 + H2O => D-Galactonate + Hydrogen peroxide + H+  (nucleus)
   Genes: Cre06.g278252.t1.1

5. galactosylglycerol galactohydrolase, EC 3.2.1.22
   Galactosylglycerol + H2O => D-Galactose + Glycerol  (chloroplast)
   Genes: Cre01.g026250.t1.2 or Cre16.g666334.t1.1 or Cre16.g666334.t2.1 or Cre16.g666334.t3.1

6. Lactose galactohydrolase, EC 3.2.1.108, 3.2.1.23
   Lactose + H2O => alpha-D-glucose + D-Galactose  (chloroplast)
   Genes: Cre02.g117200.t1.2 or Cre02.g117250.t1.1 or Cre02.g117250.t2.1 or Cre02.g119700.t1.1 or Cre08.g379450.t1.1

7. Melibiitol galactohydrolase, EC 3.2.1.22
   melibiitol + H2O => D-Sorbitol + D-Galactose  (chloroplast)
   Genes: Cre01.g026250.t1.2 or Cre16.g666334.t1.1 or Cre16.g666334.t2.1 or Cre16.g666334.t3.1

8. 3-O-alpha-D-Galactosyl-1D-myo-inositol galactohydrolase, EC 3.2.1.22
   1-alpha-D-Galactosyl-myo-inositol + H2O => myo-Inositol + D-Galactose  (chloroplast)
   Genes: Cre01.g026250.t1.2 or Cre16.g666334.t1.1 or Cre16.g666334.t2.1 or Cre16.g666334.t3.1

9. Glucuronokinase
   ATP + D-Glucuronate => ADP + D-Glucuronate 1-phosphate  (cytosol)
   Genes: Cre02.g107600.t1.2

10. UTP---glucose-1-phosphate uridylyltransferase
   UTP + D-Glucose 1-phosphate + H+ => Diphosphate + UDP-glucose  (cytosol)
   Genes: Cre04.g229700.t1.2

11. UDP-glucose 4-epimerase
   UDP-glucose <=> UDP-galactose  (cytosol)
   Genes: Cre09.g401022.t1.2 or Cre04.g214502.t1.1

12. inositol 3-alpha-galactosyltransferase, EC 2.4.1.123
   UDP-galactose + myo-Inositol => UDP + 1-alpha-D-Galactosyl-myo-inositol + H+  (cytosol)
   Genes: Cre10.g422450.t1.2

13. 1-alpha-D-Galactosyl-myo-inositol:sucrose, EC 2.4.1.82
   1-alpha-D-Galactosyl-myo-inositol + Sucrose => myo-Inositol + Raffinose  (cytosol)

14. galactinol---raffinose galactosyltransferase, EC 2.4.1.67
   1-alpha-D-Galactosyl-myo-inositol + Raffinose => myo-Inositol + stachyose  (chloroplast)
   Genes: Cre16.g666334.t1.1 or Cre16.g666334.t2.1 or Cre16.g666334.t3.1

15. stachyose fructohydrolase
   stachyose + H2O => manninotriose + beta-D-fructose  (chloroplast)
   Genes: Cre12.g488000.t1.2 or Cre12.g488050.t1.2 or Cre12.g507051.t1.1

16. manninotriose galactohydrolase, EC 3.2.1.22
   manninotriose + H2O => D-Galactose + Melibiose  (chloroplast)
   Genes: Cre01.g026250.t1.2 or Cre16.g666334.t1.1 or Cre16.g666334.t2.1 or Cre16.g666334.t3.1

17. melibiose galactohydrolase (glc-A)
   Melibiose + H2O => D-Galactose + alpha-D-glucose  (chloroplast)
   Genes: Cre01.g026250.t1.2 or Cre16.g666334.t1.1 or Cre16.g666334.t2.1 or Cre16.g666334.t3.1

18. melibiose galactohydrolase (glc-B), EC 3.2.1.22
   Melibiose + H2O => D-Galactose + beta-D-glucose  (chloroplast)
   Genes: Cre01.g026250.t1.2 or Cre16.g666334.t1.1 or Cre16.g666334.t2.1 or Cre16.g666334.t3.1

19. stachyose galactohydrolase, EC 3.2.1.22, 3.2.1.26
   stachyose + H2O => Raffinose + D-Galactose  (chloroplast)
   Genes: Cre01.g026250.t1.2 or Cre16.g666334.t1.1 or Cre16.g666334.t2.1 or Cre16.g666334.t3.1

20. raffinose fructohydrolase
   Raffinose + H2O => Melibiose + beta-D-fructose  (chloroplast)
   Genes: Cre12.g488000.t1.2 or Cre12.g488050.t1.2 or Cre12.g507051.t1.1

21. Raffinose galactohydrolase, EC 3.2.1, 3.2.1.22
   Raffinose + H2O => D-Galactose + Sucrose  (chloroplast)
   Genes: Cre01.g026250.t1.2 or Cre16.g666334.t1.1 or Cre16.g666334.t2.1 or Cre16.g666334.t3.1

22. sucrose glucohydrolase (glc-A), EC 3.2.1.20, 3.2.1.26, 3.2.1.48
   Sucrose + H2O => beta-D-fructose + alpha-D-glucose  (chloroplast)
   Genes: Cre03.g194700.t1.1

23. sucrose glucohydrolase (glc-B)
   Sucrose + H2O => beta-D-fructose + beta-D-glucose  (chloroplast)
   Genes: Cre03.g194700.t1.1

Genes: Cre09.g401022.t1.2, Cre04.g214502.t1.1, Cre01.g026250.t1.2, Cre16.g666334.t1.1, Cre16.g666334.t2.1, Cre16.g666334.t3.1, Cre17.g732300.t1.2, Cre02.g107600.t1.2, Cre06.g278252.t1.1, Cre10.g422450.t1.2, Cre02.g117200.t1.2, Cre02.g117250.t1.1, Cre02.g117250.t2.1, Cre02.g119700.t1.1, Cre08.g379450.t1.1, Cre12.g488000.t1.2, Cre12.g488050.t1.2, Cre12.g507051.t1.1, Cre03.g194700.t1.1, Cre04.g229700.t1.2

Subsystem: Galactose metabolism